Purine metabolism in Streptococcus suis
Subsystem of 1307.4627 (emmamglass/PATHGENN), a genome-scale metabolic model of Streptococcus suis. It holds 80 reactions and 82 genes.
The model file names no subsystems; reactions are grouped by the subsystem or pathway that their identifiers have in BiGG, VMH, KEGG or MetaCyc, so a group may be only a fragment of its pathway.
Identifiers like bsym:CIT39_26695 are KEGG genes, often of other species, which seem to stand in for this genome's matching genes.

1. Sulfate Adenylyltransferase (rxn33490_c), EC 2.7.7.4
   PPi + APS => ATP + Sulfate  (cytosol)
   Genes: bsym:CIT39_26695 or gur:Gura_3828 or bvl:BF3285c1_0489 or ksc:CD178_02331 or bob:GN304_01215 or cfm:BJL90_12025 or brk:CWS35_01960

2. Adenylylsulfate Kinase (rxn27688_c), EC 2.7.1.25
   ATP + APS <=> 3-phosphoadenylylsulfate + ADP + H+  (cytosol)
   Genes: bsym:CIT39_26695 or gur:Gura_3828 or bvl:BF3285c1_0489 or ksc:CD178_02331 or bob:GN304_01215 or cfm:BJL90_12025 or brk:CWS35_01960

3. 2'-Deoxyguanosine 5'-diphosphate:oxidized-thioredoxin (rxn30429_c), EC 1.17.4.1
   GDP + trdrd <=> dGDP + H2O + trdox  (cytosol)
   Genes: ssb:SSUBM407_0740 or sst:SSUST3_1221 or jpo:G7058_09485 or abi:Aboo_1160 or thm:CL1_0862

4. Dgmp Phosphotransferase (rxn32939_c), EC 2.7.4.12, 2.7.4.8
   dGMP + ATP + H+ <=> ADP + dGDP  (cytosol)
   Genes: sst:SSUST3_0417

5. dATP:pyruvate O2-phosphotransferase (rxn35430_c), EC 2.7.1.40
   Phosphoenolpyruvate + H+ + dGDP <=> Pyruvate + dGTP  (cytosol)
   Genes: ssk:SSUD12_1393

6. GTP:pyruvate 2-O-phosphotransferase (rxn35442_c), EC 2.7.1.40
   GDP + Phosphoenolpyruvate + H+ <=> Pyruvate + GTP  (cytosol)
   Genes: ssk:SSUD12_1393

7. dATP:pyruvate 2-O-phosphotransferase (rxn35439_c), EC 2.7.1.40
   Phosphoenolpyruvate + H+ + dADP <=> dATP + Pyruvate  (cytosol)
   Genes: ssk:SSUD12_1393

8. Dadp Phosphotransferase (rxn31847_c), EC 2.7.4.6
   ATP + dADP <=> ADP + dATP  (cytosol)
   Genes: mig:Metig_1455 or ssq:SSUD9_0988

9. dGTP triphosphohydrolase (rxn01352_c), EC 3.1.5.1
   dGTP + H2O <=> Triphosphate + Deoxyguanosine + H+  (cytosol)
   Genes: trb:HB776_06920 or ssb:SSUBM407_0317 or ssv:SSU98_0348

10. 2'-Deoxyguanosine 5'-triphosphate diphosphohydrolase (rxn32974_c), EC 3.6.1.-, 3.6.1.19
   H2O + dGTP => PPi + 2 H+ + dGMP  (cytosol)
   Genes: ssb:SSUBM407_1590 or ntr:B0W44_04475

11. 2'-Deoxyguanosine 5'-monophosphate phosphohydrolase (rxn32378_c), EC 3.1.3.5
   H2O + dGMP => Deoxyguanosine + Phosphate  (cytosol)
   Genes: sst:SSUST3_1947 or sgo:SGO_0096 or ssus:NJAUSS_0941 or sgg:SGGBAA2069_c11720 or bih:BIP78_1623 or bcir:C2I06_22655 or tco:Theco_1499 or ssui:T15_1540 or paeq:R50912_06795

12. Dgdp Phosphotransferase (rxn33383_c), EC 2.7.4.6
   ATP + dGDP <=> ADP + dGTP  (cytosol)
   Genes: mig:Metig_1455 or ssq:SSUD9_0988

13. 2'-Deoxyadenosine 5'-diphosphate:oxidized-thioredoxin (rxn30428_c), EC 1.17.4.1
   ADP + trdrd <=> dADP + H2O + trdox  (cytosol)
   Genes: ssb:SSUBM407_0740 or sst:SSUST3_1221 or jpo:G7058_09485 or abi:Aboo_1160 or thm:CL1_0862

14. Atp:Damp Phosphotransferase (rxn32473_c), EC 2.7.4.11, 2.7.4.3
   ATP + H+ + dAMP <=> ADP + dADP  (cytosol)
   Genes: ssb:SSUBM407_0090

15. APS:ATP adenylyltransferase (rxn35431_c), EC 2.7.7.53
   ATP + APS => AppppA + Sulfate + H+  (cytosol)
   Genes: erd:G7062_09790 or mmal:CKJ54_13250

16. P1,P4-Bis(5'-Adenosyl)-Tetraphosphate Adenylohydrolase (rxn00133_c), EC 3.6.1.17, 3.6.1.61
   H2O + AppppA <=> ATP + AMP + H+  (cytosol)
   Genes: pyw:PYWP30_01139

17. Bis(5'-Nucleosyl)-Tetraphosphatase (Symmetrical) (rxn35438_c), EC 3.6.1.41
   H2O + AppppA <=> 2 ADP  (cytosol)
   Genes: cfu:CFU_0805

18. ADP:ATP adenylyltransferase (rxn35428_c), EC 2.7.7.53
   ATP + ADP => Phosphate + H+ + AppppA  (cytosol)
   Genes: erd:G7062_09790 or mmal:CKJ54_13250

19. 5'-Nucleotidase (rxn31973_c), EC 3.1.3.5
   H2O + AMP => Adenosine + Phosphate  (cytosol)
   Genes: sst:SSUST3_1947 or sgo:SGO_0096 or ssus:NJAUSS_0941 or sgg:SGGBAA2069_c11720 or bih:BIP78_1623 or bcir:C2I06_22655 or tco:Theco_1499 or ssui:T15_1540 or paeq:R50912_06795

20. Purine Nucleoside Phosphorylase (rxn30188_c), EC 2.4.2.1
   Phosphate + Adenosine <=> Adenine + Ribose 1-phosphate  (cytosol)
   Genes: ssa:SSA_2046 or ssb:SSUBM407_1344 or sst:SSUST3_1309

21. ADENPRIBOSYLTRAN-RXN (rxn38024_c), EC 2.4.2.7, 2.4.2.8
   Adenine + PRPP => PPi + AMP + H+  (cytosol)
   Genes: syf:Synpcc7942_2454 or sst:SSUST3_0014 or ssb:SSUBM407_0650

22. Deoxyadenosine:orthophosphate ribosyltransferase (rxn01859_c), EC 2.4.2.1
   Adenine + deoxyribose-1-phosphate => Phosphate + Deoxyadenosine  (cytosol)
   Genes: ssa:SSA_2046 or ssb:SSUBM407_1344 or sst:SSUST3_1309

23. Deoxyadenosine Aminohydrolase (rxn32204_c), EC 3.5.4.4
   H2O + H+ + Deoxyadenosine <=> NH3 + Deoxyinosine  (cytosol)
   Genes: ssut:TL13_1233

24. Inosine:Phosphate Alpha-D-Ribosyltransferase (rxn01358_c), EC 2.4.2.1, 2.4.2.15
   HYXN + Ribose 1-phosphate => Phosphate + Inosine  (cytosol)
   Genes: ssa:SSA_2046 or ssb:SSUBM407_1344 or sst:SSUST3_1309

25. 5'-AMP nucleotidase (rxn30907_c), EC 3.1.3.5, 3.1.3.99
   H2O + IMP <=> Inosine + Phosphate  (cytosol)
   Genes: sst:SSUST3_1947 or sgo:SGO_0096 or ssus:NJAUSS_0941 or sgg:SGGBAA2069_c11720 or bih:BIP78_1623 or bcir:C2I06_22655 or tco:Theco_1499 or ssui:T15_1540 or paeq:R50912_06795

26. Adenosine Deaminase (rxn31942_c), EC 3.5.4.4
   H2O + H+ + Adenosine <=> NH3 + Inosine  (cytosol)
   Genes: ssut:TL13_1233

27. Xanthosine:Orthophosphate Ribosyltransferase (rxn33382_c), EC 2.4.2.-, 2.4.2.1
   XAN + Ribose 1-phosphate => Phosphate + Xanthosine  (cytosol)
   Genes: ssa:SSA_2046 or ssb:SSUBM407_1344 or sst:SSUST3_1309

28. Purine Nucleoside Phosphorylase (rxn30189_c), EC 2.4.2.1, 2.4.2.15
   Guanine + Ribose 1-phosphate => Phosphate + Guanosine  (cytosol)
   Genes: ssa:SSA_2046 or ssb:SSUBM407_1344 or sst:SSUST3_1309

29. 5'-AMP nucleotidase (rxn30908_c), EC 3.1.3.5
   H2O + GMP <=> Guanosine + Phosphate  (cytosol)
   Genes: sst:SSUST3_1947 or sgo:SGO_0096 or ssus:NJAUSS_0941 or sgg:SGGBAA2069_c11720 or bih:BIP78_1623 or bcir:C2I06_22655 or tco:Theco_1499 or ssui:T15_1540 or paeq:R50912_06795

30. 2'-Deoxyadenosine 5'-monophosphate phosphohydrolase (rxn33474_c), EC 3.1.3.5
   dAMP + H2O => Deoxyadenosine + Phosphate  (cytosol)
   Genes: sst:SSUST3_1947 or sgo:SGO_0096 or ssus:NJAUSS_0941 or sgg:SGGBAA2069_c11720 or bih:BIP78_1623 or bcir:C2I06_22655 or tco:Theco_1499 or ssui:T15_1540 or paeq:R50912_06795

31. 3.6.4.9-RXN (rxn38233_c), EC 3.6.1.15, 3.6.1.3, 3.6.1.5
   H2O + ATP => ADP + Phosphate + H+  (cytosol)
   Genes: srp:SSUST1_0574 or salt:AO058_07370 or sst:SSUST3_0226 or ssu:SSU05_0222 or abae:CL176_10830 or cbei:LF65_00678 or ssus:NJAUSS_1288 or saf:SULAZ_1426 or ssut:TL13_0615

32. Adenylate Cyclase, Nucleus (rxn35429_c), EC 4.6.1.1
   ATP => PPi + H+ + cAMP  (cytosol)
   Genes: rhl:LPU83_pLPU83d0820 or len:LEP3755_10520 or lfs:HFV01_24045 or ter:Tery_3412 or aba:Acid345_2395

33. Adenosine 3',5'-Phosphate 5'-Nucleotidohydrolase, Nucleus (rxn35432_c), EC 3.1.4.17, 3.1.4.53
   cAMP + H2O => AMP + H+  (cytosol)
   Genes: halg:HUG10_17610

34. Guanylate Cyclase, Nucleus (rxn35443_c), EC 4.6.1.1, 4.6.1.2
   GTP => cGMP + PPi + H+  (cytosol)
   Genes: rhl:LPU83_pLPU83d0820 or len:LEP3755_10520 or lfs:HFV01_24045 or ter:Tery_3412 or aba:Acid345_2395

35. Gtp Diphosphokinase (rxn33193_c), EC 2.7.6.5
   ATP + GTP <=> Guanosine 5'-triphosphate,3'-diphosphate + AMP + 2 H+  (cytosol)
   Genes: sup:YYK_04345 or sst:SSUST3_1933

36. Guanosine-5'-Triphosphate,3'-Diphosphate Pyrophosphatase (rxn33412_c), EC 3.6.1.11, 3.6.1.40
   H2O + Guanosine 5'-triphosphate,3'-diphosphate => Phosphate + H+ + Guanosine 3',5'-bis(diphosphate)  (cytosol)
   Genes: tav:G4V39_10830

37. Guanosine-3',5'-bis(diphosphate) 3'-pyrophosphohydrolase (rxn33062_c), EC 3.1.7.2
   Guanosine 3',5'-bis(diphosphate) + H2O => PPi + GDP  (cytosol)
   Genes: sst:SSUST3_1933

38. 2',3'-Cyclic GMP 3'-nucleotidohydrolase (rxn19339_c), EC 3.1.4.16
   2',3'-Cyclic GMP + H2O <=> Gp + H+  (cytosol)
   Genes: ssus:NJAUSS_0941 or sst:SSUST3_1934 or bcir:C2I06_22655

39. 3'-nucleotidase (GMP) (rxn17765_c), EC 3.1.3.6
   H2O + Gp => Phosphate + Guanosine  (cytosol)
   Genes: ssus:NJAUSS_0941 or sst:SSUST3_1934 or bcir:C2I06_22655

40. 2',3'-Cyclic AMP 3'-nucleotidohydrolase (rxn19338_c), EC 3.1.4.16
   2',3'-Cyclic AMP + H2O <=> 3'-AMP + H+  (cytosol)
   Genes: ssus:NJAUSS_0941 or sst:SSUST3_1934 or bcir:C2I06_22655

41. 3'-Adenosine monophosphate phosphohydrolase (rxn17763_c), EC 3.1.3.6
   H2O + 3'-AMP => Phosphate + Adenosine  (cytosol)
   Genes: ssus:NJAUSS_0941 or sst:SSUST3_1934 or bcir:C2I06_22655

42. Xmp:Pyrophosphate Phosphoribosyltransferase (rxn33365_c), EC 2.4.2.22, 2.4.2.8
   XAN + PRPP => PPi + H+ + XMP  (cytosol)
   Genes: wko:WKK_04270 or sst:SSUST3_0014

43. Xanthosine 5'-Phosphate Phosphohydrolase (rxn33762_c), EC 3.1.3.5
   XMP + H2O => Xanthosine + Phosphate  (cytosol)
   Genes: sst:SSUST3_1947 or sgo:SGO_0096 or ssus:NJAUSS_0941 or sgg:SGGBAA2069_c11720 or bih:BIP78_1623 or bcir:C2I06_22655 or tco:Theco_1499 or ssui:T15_1540 or paeq:R50912_06795

44. Gmp Synthetase (rxn27919_c), EC 6.3.4.1, 6.3.5.2
   ATP + NH3 + XMP => PPi + AMP + 3 H+ + GMP  (cytosol)
   Genes: ssb:SSUBM407_1031

45. Guanylate Kinase (rxn32176_c), EC 2.7.4.8
   GMP + ATP + H+ <=> ADP + GDP  (cytosol)
   Genes: sst:SSUST3_0417

46. Inosine-5'-Phosphate:Nadp+ Oxidoreductase (Aminating) (rxn00837_c), EC 1.6.6.8, 1.7.1.7
   NADPH + 2 H+ + GMP => NADP + NH3 + IMP  (cytosol)
   Genes: ssk:SSUD12_0971

47. IMP dehydrogenase (rxn27944_c), EC 1.1.1.205
   H2O + NAD + IMP <=> NADH + H+ + XMP  (cytosol)
   Genes: mfv:Mfer_0194 or ssuy:YB51_10015

48. GMP synthase (rxn38134_c), EC 6.3.5.2
   H2O + ATP + L-Glutamine + XMP => PPi + AMP + L-Glutamate + 3 H+ + GMP  (cytosol)
   Genes: ssb:SSUBM407_1031

49. ADENYLOSUCCINATE-SYNTHASE-RXN (rxn27686_c), EC 6.3.4.4
   GTP + L-Aspartate + IMP => Adenylosuccinate + Phosphate + GDP + 2 H+  (cytosol)
   Genes: sst:SSUST3_1806

50. 6-N-(1,2-dicarboxyethyl)AMP AMP-lyase (rxn27708_c), EC 4.3.2.2
   Adenylosuccinate <=> AMP + Fumarate  (cytosol)
   Genes: sst:SSUST3_0043

51. 6-N-(1,2-Dicarboxyethyl)Amp Amp-Lyase (rxn35698_c), EC 4.3.2.2
   SAICAR <=> Fumarate + AICAR  (cytosol)
   Genes: sst:SSUST3_0043

52. 10-Formyltetrahydrofolate:5'-phosphoribosyl-5-amino-4- (rxn27692_c), EC 2.1.2.3
   10-Formyltetrahydrofolate + AICAR <=> Tetrahydrofolate + FAICAR  (cytosol)
   Genes: sst:SSUST3_0034

53. Phosphoribosylglycinamide Formyltransferase (rxn32750_c), EC 2.1.2.2
   10-Formyltetrahydrofolate + GAR <=> H+ + Tetrahydrofolate + N-Formyl-GAR  (cytosol)
   Genes: sst:SSUST3_0033

54. Phosphoribosylformylglycinamidine Synthase (rxn32174_c), EC 6.3.5.3
   N-Formyl-GAR + H2O + ATP + L-Glutamine => 5'-Phosphoribosylformylglycinamidine + ADP + Phosphate + L-Glutamate + H+  (cytosol)
   Genes: ssq:SSUD9_0029

55. Phosphoribosylformylglycinamidine Cyclo-Ligase (rxn32851_c), EC 6.3.3.1
   ATP + 5'-Phosphoribosylformylglycinamidine <=> ADP + Phosphate + H+ + AIR  (cytosol)
   Genes: clt:CM240_2724 or sst:SSUST3_0032

56. 5-Amino-1-(5-Phospho-D-Ribosyl)Imidazole:Carbon-Dioxide Ligase (Adp-Forming) (rxn05114_c), EC 6.3.4.18
   AIR + ATP + H2CO3 => 5-phosphoribosyl-5-carboxyaminoimidazole + ADP + Phosphate + 2 H+  (cytosol)
   Genes: sst:SSUST3_0041

57. IMP 1,2-hydrolase (decyclizing) (rxn30710_c), EC 2.1.2.3, 3.5.4.10
   FAICAR => H2O + IMP  (cytosol)
   Genes: sst:SSUST3_0034

58. Diphosphate 5-Phospho-Alpha-D-Ribosyltransferase (rxn32386_c), EC 2.4.2.22, 2.4.2.7, 2.4.2.8
   PRPP + Guanine => PPi + H+ + GMP  (cytosol)
   Genes: wko:WKK_04270 or syf:Synpcc7942_2454 or sst:SSUST3_0014 or ssb:SSUBM407_0650

59. 1-(5'-Phosphoribosyl)-5-Amino-4-Imidazolecarboxamide:Pyrophosphate Phosphoribosyltransferase (rxn03039_c), EC 2.4.2.7
   5-Amino-4-imidazolecarboxyamide + PRPP => AICAR + PPi + H+  (cytosol)
   Genes: syf:Synpcc7942_2454 or ssb:SSUBM407_0650

60. Adp-Ribose Pyrophosphatase (rxn28560_c), EC 3.6.1.-, 3.6.1.13, 3.6.1.21
   ADPribose + H2O => AMP + 2 H+ + ribose-5-phosphate  (cytosol)
   Genes: pvo:PVOR_12075 or ssb:SSUBM407_1473

61. Phosphoribosylaminoimidazole-Succinocarboxamide Synthetase (rxn37546_c), EC 6.3.2.6
   5'-Phosphoribosyl-4-carboxy-5-aminoimidazole + ATP + L-Aspartate => SAICAR + ADP + Phosphate + 2 H+  (cytosol)
   Genes: sst:SSUST3_0029

62. Urate,Nadh:Oxygen Oxidoreductase (5-Hydroxyisourate Forming) (rxn16356_c), EC 1.14.13.113
   Urate + NADH + O2 + H+ => 5-Hydroxyisourate + H2O + NAD  (cytosol)
   Genes: kgy:EHF36_08190

63. ATP:carbamate phosphotransferase (rxn37674_c), EC 2.7.2.2
   ADP + 2 H+ + Carbamoylphosphate => ATP + CO2 + NH3  (cytosol)
   Genes: ssu:SSU05_0627

64. P1,P4-Bis(5'-nucleosyl)-tetraphosphate nucleotidohydrolase (rxn02020_c), EC 3.6.1.17
   XppppX + H2O => XTP + H+ + XMP  (cytosol)
   Genes: pyw:PYWP30_01139

65. XTP pyrophosphohydrolase (rxn01962_c), EC 3.6.1.-, 3.6.1.19, 3.6.1.66
   XTP + H2O => PPi + 2 H+ + XMP  (cytosol)
   Genes: ssb:SSUBM407_1590 or ntr:B0W44_04475

66. Bis(5'-Nucleosyl)-Tetraphosphatase (Asymmetrical) (rxn32324_c), EC 3.6.1.17
   GppppG + H2O => GTP + H+ + GMP  (cytosol)
   Genes: pyw:PYWP30_01139

67. Deoxyguanosine:orthophosphate ribosyltransferase (rxn01446_c), EC 2.4.2.1, 2.4.2.4
   Guanine + deoxyribose-1-phosphate => Phosphate + Deoxyguanosine  (cytosol)
   Genes: ssa:SSA_2046 or ssb:SSUBM407_1344 or sst:SSUST3_1309

68. Deoxyinosine:orthophosphate ribosyltransferase (rxn01985_c), EC 2.4.2.1, 2.4.2.4
   HYXN + deoxyribose-1-phosphate => Deoxyinosine + Phosphate  (cytosol)
   Genes: ssa:SSA_2046 or ssb:SSUBM407_1344 or sst:SSUST3_1309

69. Glutamine Ribosylpyrophosphate 5-Phosphate Amidotransferase (rxn28100_c), EC 2.4.2.14
   H2O + L-Glutamine + PRPP => 5-Phosphoribosylamine + PPi + L-Glutamate + H+  (cytosol)
   Genes: ssq:SSUD9_0030

70. Phosphoribosylglycinamide Synthetase (rxn27916_c), EC 6.3.4.13
   ATP + Glycine + 5-Phosphoribosylamine => ADP + Phosphate + H+ + GAR  (cytosol)
   Genes: ssq:SSUD9_0038

71. Hypoxanthine Phosphoribosyltransferase (rxn32969_c), EC 2.4.2.8
   PRPP + HYXN => PPi + H+ + IMP  (cytosol)
   Genes: sst:SSUST3_0014

72. GTP diphosphohydrolase (diphosphate-forming) (rxn33568_c), EC 3.6.1.19, 3.6.1.8
   H2O + GTP => PPi + 2 H+ + GMP  (cytosol)
   Genes: ssb:SSUBM407_1590 or ntr:B0W44_04475

73. Adenylokinase (rxn27685_c), EC 2.7.4.3
   ATP + AMP + H+ <=> 2 ADP  (cytosol)
   Genes: ssb:SSUBM407_0090

74. ATP:IDP phosphotransferase (rxn33573_c), EC 2.7.4.6
   ATP + IDP <=> ADP + ITP  (cytosol)
   Genes: mig:Metig_1455 or ssq:SSUD9_0988

75. Inosine 5'-triphosphate pyrophosphohydrolase (rxn32148_c), EC 3.6.1.-, 3.6.1.19, 3.6.1.8
   H2O + ITP => PPi + 2 H+ + IMP  (cytosol)
   Genes: ssb:SSUBM407_1590 or ntr:B0W44_04475

76. ATP:ADP phosphatransferase (rxn14393_c)
   =>
   Genes: mig:Metig_1455 or ssq:SSUD9_0988 Closed in the default model.

77. Gdp Phosphotransferase (rxn33024_c), EC 2.7.4.6
   ATP + GDP <=> ADP + GTP  (cytosol)
   Genes: mig:Metig_1455 or ssq:SSUD9_0988

78. Atp:Didp Phosphotransferase (rxn02517_c), EC 2.7.4.6
   dIDP + ATP <=> dITP + ADP  (cytosol)
   Genes: mig:Metig_1455 or ssq:SSUD9_0988

79. 2'-Deoxyinosine-5'-triphosphate pyrophosphohydrolase (rxn02518_c), EC 3.6.1.-, 3.6.1.19
   dITP + H2O => dIMP + PPi + 2 H+  (cytosol)
   Genes: ssb:SSUBM407_1590 or ntr:B0W44_04475

80. 5-carboxyamino-1-(5-phospho-D-ribosyl)imidazole carboxymutase (rxn05115_c), EC 5.4.99.18
   5'-Phosphoribosyl-4-carboxy-5-aminoimidazole => H+ + 5-phosphoribosyl-5-carboxyaminoimidazole  (cytosol)
   Genes: ssk:SSUD12_0041

Genes: bsym:CIT39_26695, gur:Gura_3828, bvl:BF3285c1_0489, ksc:CD178_02331, bob:GN304_01215, cfm:BJL90_12025, brk:CWS35_01960, sst:SSUST3_0034, ssb:SSUBM407_0740, sst:SSUST3_1221, jpo:G7058_09485, abi:Aboo_1160, thm:CL1_0862, halg:HUG10_17610, sst:SSUST3_0417, erd:G7062_09790, mmal:CKJ54_13250, sst:SSUST3_1947, sgo:SGO_0096, ssus:NJAUSS_0941, sgg:SGGBAA2069_c11720, bih:BIP78_1623, bcir:C2I06_22655, tco:Theco_1499, ssui:T15_1540, paeq:R50912_06795, trb:HB776_06920, ssb:SSUBM407_0317, ssv:SSU98_0348, srp:SSUST1_0574, salt:AO058_07370, sst:SSUST3_0226, ssu:SSU05_0222, abae:CL176_10830, cbei:LF65_00678, ssus:NJAUSS_1288, saf:SULAZ_1426, ssut:TL13_0615, ssq:SSUD9_0029, rhl:LPU83_pLPU83d0820, len:LEP3755_10520, lfs:HFV01_24045, ter:Tery_3412, aba:Acid345_2395, sup:YYK_04345, sst:SSUST3_1933, sst:SSUST3_1934, wko:WKK_04270, sst:SSUST3_0014, syf:Synpcc7942_2454, ssb:SSUBM407_0650, ssk:SSUD12_1393, ssb:SSUBM407_1031, sst:SSUST3_0041, pvo:PVOR_12075, ssb:SSUBM407_1473, sst:SSUST3_0029, mfv:Mfer_0194, ssuy:YB51_10015, kgy:EHF36_08190, ssu:SSU05_0627, pyw:PYWP30_01139, ssa:SSA_2046, ssb:SSUBM407_1344, sst:SSUST3_1309, ssq:SSUD9_0030, clt:CM240_2724, sst:SSUST3_0032, sst:SSUST3_1806, cfu:CFU_0805, sst:SSUST3_0033, sst:SSUST3_0043, ssk:SSUD12_0971, ssb:SSUBM407_1590, ntr:B0W44_04475, ssut:TL13_1233, ssb:SSUBM407_0090, mig:Metig_1455, ssq:SSUD9_0988, ssk:SSUD12_0041, ssq:SSUD9_0038, tav:G4V39_10830